flavonoid biosynthesis in an organism or community that the file does not name
Subsystem of Mada106 (Talon-Jost/SynCom), a genome-scale metabolic model of an organism or community that the file does not name. It holds 9 reactions and 6 genes.

reaction | equation | compartment | EC | gene rule | PMID
Ferulate:CoA ligase (AMP-forming) | ATP + CoA + Ferulate -> PPi + H+ + AMP + Feruloyl-CoA | cytosol | 6.2.1.34 | gnl_DSMZ_unitig_0_quiver_consensus_1283061_1281646 or gnl_DSMZ_unitig_0_quiver_consensus_1560203_1558659 or gnl_DSMZ_unitig_0_quiver_consensus_211652_213187 or gnl_DSMZ_unitig_0_quiver_consensus_502254_503696 or gnl_DSMZ_unitig_0_quiver_consensus_905766_904294 | -
flavanone,2-oxoglutarate:oxygen oxidoreductase (3-hydroxylating) | O2 + 2-Oxoglutarate + Naringenin -> CO2 + Succinate + Aromadendrin | cytosol | 1.14.11.9 | gnl_DSMZ_unitig_0_quiver_consensus_1913865_1912912 | -
flavanone,2-oxoglutarate:oxygen oxidoreductase (3-hydroxylating) | O2 + 2-Oxoglutarate + Eriodictyol -> CO2 + Succinate + Taxifolin | cytosol | 1.14.11.9 | gnl_DSMZ_unitig_0_quiver_consensus_1913865_1912912 | -
flavanone,2-oxoglutarate:oxygen oxidoreductase (3-hydroxylating) | O2 + 2-Oxoglutarate + Dihydrotricetin -> CO2 + Succinate + Ampelopsin | cytosol | 1.14.11.9 | gnl_DSMZ_unitig_0_quiver_consensus_1913865_1912912 | -
flavanone,2-oxoglutarate:oxygen oxidoreductase (3-hydroxylating) | O2 + 2-Oxoglutarate + Flavanone -> CO2 + Succinate + Dihydroflavonol | cytosol | 1.14.11.9 | gnl_DSMZ_unitig_0_quiver_consensus_1913865_1912912 | -
flavanone,2-oxoglutarate:oxygen oxidoreductase (3-hydroxylating) | O2 + 2-Oxoglutarate + Pinocembrin -> CO2 + Succinate + Pinobanksin | cytosol | 1.14.11.9 | gnl_DSMZ_unitig_0_quiver_consensus_1913865_1912912 | -
flavanone,2-oxoglutarate:oxygen oxidoreductase (3-hydroxylating) | O2 + 2-Oxoglutarate + Liquiritigenin -> CO2 + Succinate + Garbanzol | cytosol | 1.14.11.9 | gnl_DSMZ_unitig_0_quiver_consensus_1913865_1912912 | -
flavanone,2-oxoglutarate:oxygen oxidoreductase (3-hydroxylating) | O2 + 2-Oxoglutarate + Butin -> CO2 + Succinate + Fustin | cytosol | 1.14.11.9 | gnl_DSMZ_unitig_0_quiver_consensus_1913865_1912912 | -
flavanone,2-oxoglutarate:oxygen oxidoreductase (3-hydroxylating) | O2 + 2-Oxoglutarate + (2S)-Flavanone -> CO2 + Succinate + Dihydroflavonol | cytosol | 1.14.11.9 | gnl_DSMZ_unitig_0_quiver_consensus_1913865_1912912 | -